Metabolic pathways - Candidatus Thiodictyon syntrophicum (part 3 of 7)
KEGG pathway tsy01100
Organism: Candidatus Thiodictyon syntrophicum (Prokaryotes > Bacteria > other Gammaproteobacteria > Thiodictyon)
The steps and any description are KEGG's general ones. This genome's genes are matched to them by orthology.
Only part of this genome's gene assignments is listed here.

Tryptophan biosynthesis, chorismate => tryptophan (module M00023, complete in this genome)
(1) Chorismate <=> Anthranilate. Chorismate + Ammonia <=> Anthranilate + Pyruvate + H2O (R00985, EC 4.1.3.27). Catalysed by anthranilate synthase component I: THSYN_22145; anthranilate synthase component II: THSYN_26290. Alternatively: Chorismate + L-Glutamine <=> Anthranilate + Pyruvate + L-Glutamate (R00986, EC 4.1.3.27). Catalysed by anthranilate synthase component I: THSYN_22145; anthranilate synthase component II: THSYN_26290.
(2) Anthranilate <=> N-(5-Phospho-D-ribosyl)anthranilate. N-(5-Phospho-D-ribosyl)anthranilate + Diphosphate <=> Anthranilate + 5-Phospho-alpha-D-ribose 1-diphosphate (R01073, EC 2.4.2.18). Catalysed by anthranilate phosphoribosyltransferase: THSYN_26285.
(3) N-(5-Phospho-D-ribosyl)anthranilate <=> 1-(2-Carboxyphenylamino)-1-deoxy-D-ribulose 5-phosphate (R03509, EC 5.3.1.24). Catalysed by phosphoribosylanthranilate isomerase: THSYN_10815.
(4) 1-(2-Carboxyphenylamino)-1-deoxy-D-ribulose 5-phosphate <=> Indoleglycerol phosphate. 1-(2-Carboxyphenylamino)-1-deoxy-D-ribulose 5-phosphate <=> Indoleglycerol phosphate + CO2 + H2O (R03508, EC 4.1.1.48). Catalysed by indole-3-glycerol phosphate synthase: trpC (THSYN_26280).
(5) Indoleglycerol phosphate <=> L-Tryptophan. L-Serine + Indoleglycerol phosphate <=> L-Tryptophan + D-Glyceraldehyde 3-phosphate + H2O (R02722, EC 4.2.1.20). Catalysed by tryptophan synthase alpha chain: THSYN_10825; tryptophan synthase beta chain: THSYN_10820; tryptophan synthase beta chain: THSYN_04185.

Ornithine biosynthesis, glutamate => ornithine (module M00028, complete in this genome)
(1) L-Glutamate <=> N-Acetyl-L-glutamate. Acetyl-CoA + L-Glutamate <=> CoA + N-Acetyl-L-glutamate (R00259, EC 2.3.1.1). Catalysed by glutamate N-acetyltransferase / amino-acid N-acetyltransferase: THSYN_03430; amino-acid N-acetyltransferase: THSYN_00900.
(2) N-Acetyl-L-glutamate <=> N-Acetyl-L-glutamate 5-phosphate. ATP + N-Acetyl-L-glutamate <=> ADP + N-Acetyl-L-glutamate 5-phosphate (R02649, EC 2.7.2.8). Catalysed by acetylglutamate kinase: THSYN_20565.
(3) N-Acetyl-L-glutamate 5-phosphate <=> N-Acetyl-L-glutamate 5-semialdehyde. N-Acetyl-L-glutamate 5-semialdehyde + Orthophosphate + NADP+ <=> N-Acetyl-L-glutamate 5-phosphate + NADPH + H+ (R03443, EC 1.2.1.38). Catalysed by N-acetyl-gamma-glutamyl-phosphate reductase: THSYN_03850.
(4) N-Acetyl-L-glutamate 5-semialdehyde <=> N-Acetylornithine. N-Acetylornithine + 2-Oxoglutarate <=> N-Acetyl-L-glutamate 5-semialdehyde + L-Glutamate (R02283, EC 2.6.1.11). Catalysed by acetylornithine/N-succinyldiaminopimelate aminotransferase: THSYN_06100.
(5) N-Acetylornithine <=> L-Ornithine. N-Acetylornithine + H2O <=> Acetate + L-Ornithine (R00669, EC 3.5.1.16). Catalysed by acetylornithine deacetylase: THSYN_11245. Alternatively: N-Acetylornithine + L-Glutamate <=> L-Ornithine + N-Acetyl-L-glutamate (R02282, EC 2.3.1.35). Catalysed by glutamate N-acetyltransferase / amino-acid N-acetyltransferase: THSYN_03430.

Glyoxylate cycle (module M00012, complete in this genome)
(1) Acetyl-CoA + Oxaloacetate <=> Citrate. Reaction R00351 (THSYN_12620, THSYN_00365), as in step 1 of module M00009.
(2) Citrate <=> cis-Aconitate. Reaction R01325 (THSYN_10410), as in step 2 of module M00009.
(3) cis-Aconitate <=> Isocitrate. Reaction R01900 (THSYN_10410), as in step 2 of module M00009.
(4) Isocitrate <=> Glyoxylate. Isocitrate <=> Succinate + Glyoxylate (R00479, EC 4.1.3.1). Catalysed by isocitrate/methylisocitrate lyase: THSYN_16275.
(5) Acetyl-CoA + Glyoxylate <=> (S)-Malate. (S)-Malate + CoA <=> Acetyl-CoA + H2O + Glyoxylate (R00472, EC 2.3.3.9). Catalysed by malate synthase: THSYN_15655.
(6) (S)-Malate <=> Oxaloacetate. Reaction R00342 (THSYN_10310), as in step 10 of module M00009.

Lycopene biosynthesis, geranylgeranyl-PP => lycopene (module M00097, complete in this genome)
(1) Geranylgeranyl diphosphate <=> Prephytoene diphosphate. 2 Geranylgeranyl diphosphate <=> Diphosphate + Prephytoene diphosphate (R02065, EC 2.5.1.32). Catalysed by 15-cis-phytoene synthase: THSYN_31165.
(2) Prephytoene diphosphate <=> 15-cis-Phytoene. Prephytoene diphosphate <=> Diphosphate + 15-cis-Phytoene (R04218, EC 2.5.1.32). Catalysed by 15-cis-phytoene synthase: THSYN_31165.
(3) 15-cis-Phytoene <=> 15,9'-dicis-Phytofluene. Reaction R09653.
(4) 15,9'-dicis-Phytofluene <=> 9,15,9'-tricis-zeta-Carotene. Reaction R09654.
(5) 9,15,9'-tricis-zeta-Carotene <=> 9,9'-dicis-zeta-Carotene. Reaction R09655.
(6) 9,9'-dicis-zeta-Carotene <=> 7,9,9'-tricis-Neurosporene. Reaction R09656.
(7) 7,9,9'-tricis-Neurosporene <=> 7,9,7',9'-tetracis-Lycopene. Reaction R09658.
(8) 7,9,7',9'-tetracis-Lycopene <=> Lycopene. Reaction R07512.
(9) From the product of step 2: 15-cis-Phytoene <=> all-trans-Phytofluene. 15-cis-Phytoene + Acceptor <=> all-trans-Phytofluene + Reduced acceptor (R09692, EC 1.3.99.28, 1.3.99.29, 1.3.99.31). Catalysed by phytoene desaturase: THSYN_31170.
(10) all-trans-Phytofluene <=> all-trans-zeta-Carotene. all-trans-Phytofluene + Acceptor <=> all-trans-zeta-Carotene + Reduced acceptor (R04787, EC 1.3.99.28, 1.3.99.29, 1.3.99.31). Catalysed by phytoene desaturase: THSYN_31170.
(11) all-trans-zeta-Carotene <=> all-trans-Neurosporene. all-trans-zeta-Carotene + Reduced acceptor + Oxygen <=> all-trans-Neurosporene + 2 H2O + Acceptor (R04798, EC 1.3.99.26, 1.3.99.28, 1.3.99.31). Catalysed by phytoene desaturase: THSYN_31170.
(12) all-trans-Neurosporene <=> Lycopene. all-trans-Neurosporene + Reduced acceptor + Oxygen <=> Lycopene + Acceptor + 2 H2O (R04800, EC 1.3.99.26, 1.3.99.31). Catalysed by phytoene desaturase: THSYN_31170.

Pyrimidine deoxyribonucleotide biosynthesis, UDP => dTTP (module M00938, complete in this genome)
(1) UDP <=> dUDP. Reaction R02018 (THSYN_20610, THSYN_21650), as in step 7 of module M00053.
(2) dUDP <=> dUTP. Reaction R02331 (THSYN_07575), as in step 8 of module M00053.
(3) dUTP <=> dUMP. dUTP + H2O <=> dUMP + Diphosphate (R02100, EC 3.6.1.23). Catalysed by dUTP diphosphatase: THSYN_20555.
(4) dUMP <=> dTMP. dUMP + 5,10-Methylenetetrahydrofolate <=> Dihydrofolate + dTMP (R02101, EC 2.1.1.45). Catalysed by thymidylate synthase: THSYN_27995.
(5) dTMP <=> dTDP. ATP + dTMP <=> ADP + dTDP (R02094, EC 2.7.4.9). Catalysed by dTMP kinase: THSYN_16060.
(6) dTDP <=> dTTP. ATP + dTDP <=> ADP + dTTP (R02093, EC 2.7.4.6). Catalysed by nucleoside-diphosphate kinase: THSYN_07575.

Spirilloxanthin biosynthesis, bacteria, lycopene => spirilloxanthin (module M01039, complete in this genome)
(1) Lycopene <=> 1-Hydroxy-1,2-dihydrolycopene. Lycopene + H2O <=> 1-Hydroxy-1,2-dihydrolycopene (R07519, EC 4.2.1.131). Catalysed by carotenoid 1,2-hydratase: THSYN_31075.
(2) 1-Hydroxy-1,2-dihydrolycopene <=> 3,4-Dehydrorhodopin. 1-Hydroxy-1,2-dihydrolycopene + Acceptor <=> 3,4-Dehydrorhodopin + Reduced acceptor (R07520, EC 1.3.99.27). Catalysed by 1-hydroxycarotenoid 3,4-desaturase: THSYN_31070.
(3) 3,4-Dehydrorhodopin <=> Anhydrorhodovibrin. 3,4-Dehydrorhodopin + S-Adenosyl-L-methionine <=> Anhydrorhodovibrin + S-Adenosyl-L-homocysteine (R07521, EC 2.1.1.210). Catalysed by demethylspheroidene O-methyltransferase: THSYN_31020.
(4) Anhydrorhodovibrin <=> Rhodovibrin. Anhydrorhodovibrin + H2O <=> Rhodovibrin (R07522, EC 4.2.1.131). Catalysed by carotenoid 1,2-hydratase: THSYN_31075.
(5) Rhodovibrin <=> Hydroxyspirilloxanthin (R07523, EC 1.3.99.27). Catalysed by 1-hydroxycarotenoid 3,4-desaturase: THSYN_31070.
(6) Hydroxyspirilloxanthin <=> Spirilloxanthin. Hydroxyspirilloxanthin + S-Adenosyl-L-methionine <=> Spirilloxanthin + S-Adenosyl-L-homocysteine (R07524, EC 2.1.1.210). Catalysed by demethylspheroidene O-methyltransferase: THSYN_31020.

Pyrimidine ribonucleotide biosynthesis, UMP => UDP/UTP,CDP/CTP (module M00052, complete in this genome)
(1) UMP <=> UDP. ATP + UMP <=> ADP + UDP (R00158, EC 2.7.4.22). Catalysed by uridylate kinase: THSYN_21880.
(2) UDP <=> UTP. ATP + UDP <=> ADP + UTP (R00156, EC 2.7.4.6). Catalysed by nucleoside-diphosphate kinase: THSYN_07575.
(3) UTP <=> CTP. ATP + UTP + Ammonia <=> ADP + Orthophosphate + CTP (R00571, EC 6.3.4.2). Catalysed by CTP synthase: pyrG (THSYN_20245). Alternatively: ATP + UTP + L-Glutamine + H2O <=> ADP + Orthophosphate + CTP + L-Glutamate (R00573, EC 6.3.4.2). Catalysed by CTP synthase: pyrG.
(4) CTP <=> CDP. ATP + CDP <=> ADP + CTP (R00570, EC 2.7.4.6). Catalysed by nucleoside-diphosphate kinase: THSYN_07575.

NAD biosynthesis, aspartate => quinolinate => NAD (module M00115, complete in this genome)
(1) L-Aspartate <=> Iminoaspartate. L-Aspartate + Oxygen <=> Iminoaspartate + Hydrogen peroxide (R00481, EC 1.4.3.16). Catalysed by L-aspartate oxidase: THSYN_08290.
(2) Iminoaspartate <=> Quinolinate. Quinolinate + 2 H2O + Orthophosphate <=> Iminoaspartate + Glycerone phosphate (R04292, EC 2.5.1.72). Catalysed by quinolinate synthase: THSYN_13610.
(3) Quinolinate <=> Nicotinate D-ribonucleotide. Nicotinate D-ribonucleotide + Diphosphate + CO2 <=> Quinolinate + 5-Phospho-alpha-D-ribose 1-diphosphate (R03348, EC 2.4.2.19). Catalysed by nicotinate-nucleotide pyrophosphorylase (carboxylating): THSYN_01910.
(4) Nicotinate D-ribonucleotide <=> Deamino-NAD+. ATP + Nicotinate D-ribonucleotide <=> Diphosphate + Deamino-NAD+ (R03005, EC 2.7.7.18). Catalysed by nicotinate-nucleotide adenylyltransferase: THSYN_03240.
(5) Deamino-NAD+ <=> NAD+. ATP + Deamino-NAD+ + L-Glutamine + H2O <=> AMP + Diphosphate + NAD+ + L-Glutamate (R00257, EC 6.3.5.1). Catalysed by NAD+ synthase (glutamine-hydrolysing): THSYN_00860.

Coenzyme A biosynthesis, pantothenate => CoA (module M00120, complete in this genome)
(1) Pantothenate <=> D-4'-Phosphopantothenate. ATP + Pantothenate <=> ADP + D-4'-Phosphopantothenate (R03018, EC 2.7.1.33). Catalysed by type III pantothenate kinase: THSYN_07620.
(2) D-4'-Phosphopantothenate <=> (R)-4'-Phosphopantothenoyl-L-cysteine. CTP + D-4'-Phosphopantothenate + L-Cysteine <=> CMP + Diphosphate + (R)-4'-Phosphopantothenoyl-L-cysteine (R04231, EC 6.3.2.5). Catalysed by phosphopantothenoylcysteine decarboxylase / phosphopantothenate---cysteine ligase: THSYN_20550.
(3) (R)-4'-Phosphopantothenoyl-L-cysteine <=> Pantetheine 4'-phosphate. (R)-4'-Phosphopantothenoyl-L-cysteine <=> Pantetheine 4'-phosphate + CO2 (R03269, EC 4.1.1.36). Catalysed by phosphopantothenoylcysteine decarboxylase / phosphopantothenate---cysteine ligase: THSYN_20550.
(4) Pantetheine 4'-phosphate <=> Dephospho-CoA. ATP + Pantetheine 4'-phosphate <=> Diphosphate + Dephospho-CoA (R03035, EC 2.7.7.3). Catalysed by pantetheine-phosphate adenylyltransferase: THSYN_19625.
(5) Dephospho-CoA <=> CoA. ATP + Dephospho-CoA <=> ADP + CoA (R00130, EC 2.7.1.24). Catalysed by dephospho-CoA kinase: THSYN_27930.

Biotin biosynthesis, pimeloyl-ACP/CoA => biotin (module M00123, complete in this genome)
(1) Pimeloyl-[acyl-carrier protein] <=> 8-Amino-7-oxononanoate. Pimeloyl-[acyl-carrier protein] + L-Alanine <=> 8-Amino-7-oxononanoate + Acyl-carrier protein + CO2 (R10124, EC 2.3.1.47). Catalysed by 8-amino-7-oxononanoate synthase: THSYN_11520.
(2) New starting compound: Pimeloyl-CoA <=> 8-Amino-7-oxononanoate. Pimeloyl-CoA + L-Alanine <=> 8-Amino-7-oxononanoate + CoA + CO2 (R03210, EC 2.3.1.47). Catalysed by 8-amino-7-oxononanoate synthase: THSYN_11520.
(3) 8-Amino-7-oxononanoate <=> 7,8-Diaminononanoate. S-Adenosyl-L-methionine + 8-Amino-7-oxononanoate <=> S-Adenosyl-4-methylthio-2-oxobutanoate + 7,8-Diaminononanoate (R03231, EC 2.6.1.62). Catalysed by adenosylmethionine---8-amino-7-oxononanoate aminotransferase: THSYN_13155.
(4) 7,8-Diaminononanoate <=> Dethiobiotin. ATP + 7,8-Diaminononanoate + CO2 <=> ADP + Orthophosphate + Dethiobiotin (R03182, EC 6.3.3.3). Catalysed by dethiobiotin synthetase: THSYN_11505.
(5) Dethiobiotin <=> Biotin. Dethiobiotin + Sulfur donor + 2 S-Adenosyl-L-methionine + 2 e- + 2 H+ <=> Biotin + 2 L-Methionine + 2 5'-Deoxyadenosine (R01078, EC 2.8.1.6). Catalysed by biotin synthase: THSYN_11525.

Glycogen biosynthesis, glucose-1P => glycogen/starch (module M00854, complete in this genome)
(1) D-Glucose 1-phosphate <=> UDP-glucose. UTP + D-Glucose 1-phosphate <=> Diphosphate + UDP-glucose (R00289, EC 2.7.7.9). Catalysed by UTP--glucose-1-phosphate uridylyltransferase: THSYN_21920.
(2) UDP-glucose <=> Amylose. UDP-glucose + Amylose <=> UDP + Amylose (R00292, EC 2.4.1.11). Catalysed by glycogen synthase: THSYN_06755.
(3) From the substrate of step 1: D-Glucose 1-phosphate <=> ADP-glucose. ATP + D-Glucose 1-phosphate <=> Diphosphate + ADP-glucose (R00948, EC 2.7.7.27). Catalysed by glucose-1-phosphate adenylyltransferase: THSYN_00810, glgC (THSYN_23885), THSYN_28005.
(4) ADP-glucose <=> Amylose. ADP-glucose + Amylose <=> ADP + Amylose (R02421, EC 2.4.1.21). Catalysed by starch synthase: THSYN_10055, THSYN_11615, THSYN_21490.
(5) Amylose <=> Starch (R02110, EC 2.4.1.18). Catalysed by 1,4-alpha-glucan branching enzyme: THSYN_00805.

Molybdenum cofactor biosynthesis, GTP => molybdenum cofactor (module M00880, complete in this genome)
(1) GTP <=> (8S)-3',8-Cyclo-7,8-dihydroguanosine 5'-triphosphate. GTP + S-Adenosyl-L-methionine + Reduced acceptor <=> (8S)-3',8-Cyclo-7,8-dihydroguanosine 5'-triphosphate + 5'-Deoxyadenosine + L-Methionine + Acceptor (R09394, EC 4.1.99.22). Catalysed by GTP 3',8-cyclase: THSYN_14190.
(2) (8S)-3',8-Cyclo-7,8-dihydroguanosine 5'-triphosphate <=> Precursor Z. (8S)-3',8-Cyclo-7,8-dihydroguanosine 5'-triphosphate + H2O <=> Precursor Z + Diphosphate (R11372, EC 4.6.1.17). Catalysed by cyclic pyranopterin monophosphate synthase: THSYN_02280.
(3) Precursor Z <=> Molybdopterin. Precursor Z + 2 Thiocarboxy-[sulfur-carrier protein] <=> Molybdopterin + 2 Sulfur-carrier protein (R09395, EC 2.8.1.12). Catalysed by molybdopterin synthase catalytic subunit: THSYN_28525.
(4) Molybdopterin <=> Adenylated molybdopterin. ATP + Molybdopterin <=> Diphosphate + Adenylated molybdopterin (R09726, EC 2.7.7.75). Catalysed by molybdopterin adenylyltransferase: THSYN_22075.
(5) Adenylated molybdopterin <=> Molybdoenzyme molybdenum cofactor. Adenylated molybdopterin + Molybdate <=> Molybdoenzyme molybdenum cofactor + AMP + H2O (R09735, EC 2.10.1.1). Catalysed by molybdopterin molybdotransferase: THSYN_22080.

GDP-D-Rha4N biosynthesis, Fru-6P => GDP-D-Rha4N (module M01006, complete in this genome)
(1) D-Fructose 6-phosphate <=> D-Mannose 6-phosphate. D-Mannose 6-phosphate <=> D-Fructose 6-phosphate (R00772, EC 5.3.1.8). Catalysed by mannose-1-phosphate guanylyltransferase / mannose-6-phosphate isomerase: THSYN_07820.
(2) D-Mannose 6-phosphate <=> D-Mannose 1-phosphate (R01818, EC 5.4.2.8). Catalysed by phosphomannomutase: THSYN_02320; phosphomannomutase / phosphoglucomutase: THSYN_20560.
(3) D-Mannose 1-phosphate <=> GDP-mannose. GTP + D-Mannose 1-phosphate <=> Diphosphate + GDP-mannose (R00885, EC 2.7.7.13). Catalysed by mannose-1-phosphate guanylyltransferase / mannose-6-phosphate isomerase: THSYN_07820.
(4) GDP-mannose <=> GDP-4-dehydro-6-deoxy-D-mannose. GDP-mannose <=> GDP-4-dehydro-6-deoxy-D-mannose + H2O (R00888, EC 4.2.1.47). Catalysed by GDPmannose 4,6-dehydratase: THSYN_25095, THSYN_28750.
(5) GDP-4-dehydro-6-deoxy-D-mannose <=> GDP-4-amino-4,6-dideoxy-alpha-D-mannose. GDP-4-amino-4,6-dideoxy-alpha-D-mannose + 2-Oxoglutarate <=> GDP-4-dehydro-6-deoxy-D-mannose + L-Glutamate (R10460, EC 2.6.1.102). Catalysed by perosamine synthetase: THSYN_26635.

Okenone biosynthesis, bacteria, lycopene => okenone (module M01043, complete in this genome)
(1) Lycopene <=> gamma-Carotene (R05341, EC 5.5.1.19). Catalysed by lycopene beta-cyclase: THSYN_31055.
(2) gamma-Carotene <=> 1'-Hydroxy-gamma-carotene. gamma-Carotene + H2O <=> 1'-Hydroxy-gamma-carotene (R07516, EC 4.2.1.131). Catalysed by carotenoid 1,2-hydratase: THSYN_31075.
(3) 1'-Hydroxy-gamma-carotene <=> 1'-Hydroxy-1',2'-dihydro-beta,psi-caroten-4'-one (R12752). Catalysed by 1'-hydroxy-gamma-carotene C-4' ketolase: THSYN_31065.
(4) 1'-Hydroxy-1',2'-dihydro-beta,psi-caroten-4'-one <=> Thiothece-474. 1'-Hydroxy-1',2'-dihydro-beta,psi-caroten-4'-one + S-Adenosyl-L-methionine <=> Thiothece-474 + S-Adenosyl-L-homocysteine (R12753, EC 2.1.1.210). Catalysed by demethylspheroidene O-methyltransferase: THSYN_31020.
(5) Thiothece-474 <=> Okenone. Thiothece-474 + 2 Acceptor <=> Okenone + 2 Reduced acceptor (R07849, EC 1.3.99.40). Catalysed by carotenoid chi-ring synthase: THSYN_31050.

Adenine ribonucleotide biosynthesis, IMP => ADP,ATP (module M00049, complete in this genome)
(1) IMP <=> N6-(1,2-Dicarboxyethyl)-AMP. GTP + IMP + L-Aspartate <=> GDP + Orthophosphate + N6-(1,2-Dicarboxyethyl)-AMP (R01135, EC 6.3.4.4). Catalysed by adenylosuccinate synthase: THSYN_16205.
(2) N6-(1,2-Dicarboxyethyl)-AMP <=> AMP. N6-(1,2-Dicarboxyethyl)-AMP <=> Fumarate + AMP (R01083, EC 4.3.2.2). Catalysed by adenylosuccinate lyase: THSYN_10445.
(3) AMP <=> ADP. ATP + AMP <=> 2 ADP (R00127, EC 2.7.4.3). Catalysed by adenylate kinase: THSYN_06645.
(4) ADP <=> ATP. ATP + NDP <=> ADP + Nucleoside triphosphate (R00331, EC 2.7.4.6). Catalysed by nucleoside-diphosphate kinase: THSYN_07575.

CMP-KDO biosynthesis, ribulose-5P => CMP-KDO (module M00063, complete in this genome)
(1) D-Ribulose 5-phosphate <=> D-Arabinose 5-phosphate. D-Arabinose 5-phosphate <=> D-Ribulose 5-phosphate (R01530, EC 5.3.1.13). Catalysed by arabinose-5-phosphate isomerase: THSYN_02060.
(2) D-Arabinose 5-phosphate <=> 3-Deoxy-D-manno-octulosonate 8-phosphate. 3-Deoxy-D-manno-octulosonate 8-phosphate + Orthophosphate <=> Phosphoenolpyruvate + D-Arabinose 5-phosphate + H2O (R03254, EC 2.5.1.55). Catalysed by 2-dehydro-3-deoxyphosphooctonate aldolase (KDO 8-P synthase): THSYN_20240.
(3) 3-Deoxy-D-manno-octulosonate 8-phosphate <=> 3-Deoxy-D-manno-octulosonate. 3-Deoxy-D-manno-octulosonate 8-phosphate + H2O <=> 3-Deoxy-D-manno-octulosonate + Orthophosphate (R03350, EC 3.1.3.45). Catalysed by 3-deoxy-D-manno-octulosonate 8-phosphate phosphatase (KDO 8-P phosphatase): THSYN_02055.
(4) 3-Deoxy-D-manno-octulosonate <=> CMP-3-deoxy-D-manno-octulosonate. CTP + 3-Deoxy-D-manno-octulosonate <=> Diphosphate + CMP-3-deoxy-D-manno-octulosonate (R03351, EC 2.7.7.38). Catalysed by 3-deoxy-manno-octulosonate cytidylyltransferase (CMP-KDO synthetase): THSYN_24620.

Assimilatory sulfate reduction, sulfate => H2S (module M00176, complete in this genome)
(1) Sulfate <=> Adenylyl sulfate. ATP + Sulfate <=> Diphosphate + Adenylyl sulfate (R00529, EC 2.7.7.4). Catalysed by bifunctional enzyme CysN/CysC: THSYN_31870; sulfate adenylyltransferase subunit 2: THSYN_31875; sulfate adenylyltransferase: THSYN_16390.
(2) Adenylyl sulfate <=> 3'-Phosphoadenylyl sulfate. ATP + Adenylyl sulfate <=> ADP + 3'-Phosphoadenylyl sulfate (R00509, EC 2.7.1.25). Catalysed by bifunctional enzyme CysN/CysC: THSYN_31870.
(3) 3'-Phosphoadenylyl sulfate <=> Sulfite. Thioredoxin + 3'-Phosphoadenylyl sulfate <=> Thioredoxin disulfide + Sulfite + Adenosine 3',5'-bisphosphate (R02021, EC 1.8.4.8). Catalysed by phosphoadenosine phosphosulfate reductase: THSYN_27670.
(4) Sulfite <=> Hydrogen sulfide. Hydrogen sulfide + 3 NADP+ + 3 H2O <=> Sulfite + 3 NADPH + 3 H+ (R00858, EC 1.8.1.2). Catalysed by sulfite reductase (NADPH) flavoprotein alpha-component: THSYN_27660; sulfite reductase (NADPH) hemoprotein beta-component: THSYN_27665.

Isoleucine biosynthesis, pyruvate => 2-oxobutanoate (module M00535, complete in this genome)
(1) Pyruvate <=> (R)-2-Methylmalate. Acetyl-CoA + Pyruvate + H2O <=> (R)-2-Methylmalate + CoA (R07399, EC 2.3.3.21). Catalysed by (R)-citramalate synthase: THSYN_23550.
(2) (R)-2-Methylmalate <=> 2-Methylmaleate. (R)-2-Methylmalate <=> 2-Methylmaleate + H2O (R03896, EC 4.2.1.35). Catalysed by 3-isopropylmalate/(R)-2-methylmalate dehydratase large subunit: THSYN_10785; 3-isopropylmalate/(R)-2-methylmalate dehydratase small subunit: THSYN_10790.
(3) 2-Methylmaleate <=> D-erythro-3-Methylmalate. 2-Methylmaleate + H2O <=> D-erythro-3-Methylmalate (R03898, EC 4.2.1.35). Catalysed by 3-isopropylmalate/(R)-2-methylmalate dehydratase large subunit: THSYN_10785; 3-isopropylmalate/(R)-2-methylmalate dehydratase small subunit: THSYN_10790.
(4) D-erythro-3-Methylmalate <=> 2-Oxobutanoate. 2-Oxobutanoate + CO2 + NADH + H+ <=> D-erythro-3-Methylmalate + NAD+ (R00994, EC 1.1.1.85). Catalysed by 3-isopropylmalate dehydrogenase: THSYN_10795.

Glycine cleavage system (module M00621, complete in this genome)
(1) Glycine + Lipoylprotein <=> [Protein]-S8-aminomethyldihydrolipoyllysine + CO2 (R03425, EC 1.4.4.2). Catalysed by glycine cleavage system P protein (glycine dehydrogenase) subunit 1: THSYN_22055; glycine cleavage system P protein (glycine dehydrogenase) subunit 2: THSYN_22065.
(2) [Protein]-S8-aminomethyldihydrolipoyllysine + Tetrahydrofolate <=> Dihydrolipoylprotein + 5,10-Methylenetetrahydrofolate + Ammonia (R04125, EC 2.1.2.10). Catalysed by glycine cleavage system T protein (aminomethyltransferase): THSYN_22045.
(3) Dihydrolipoylprotein <=> Lipoylprotein. Dihydrolipoylprotein + NAD+ <=> Lipoylprotein + NADH + H+ (R03815, EC 1.8.1.4). Catalysed by dihydrolipoyl dehydrogenase: THSYN_19235.
(4) From the substrate of step 2: Glycine + Tetrahydrofolate <=> Ammonia + 5,10-Methylenetetrahydrofolate. Glycine + Tetrahydrofolate + NAD+ <=> 5,10-Methylenetetrahydrofolate + Ammonia + CO2 + NADH + H+ (R01221, EC 1.4.1.27). Catalysed by glycine cleavage system P protein (glycine dehydrogenase) subunit 1: THSYN_22055; glycine cleavage system P protein (glycine dehydrogenase) subunit 2: THSYN_22065; dihydrolipoyl dehydrogenase: THSYN_19235; glycine cleavage system T protein (aminomethyltransferase): THSYN_22045.

Leucine biosynthesis, 2-oxoisovalerate => 2-oxoisocaproate (module M00432, complete in this genome)
(1) 3-Methyl-2-oxobutanoic acid + Acetyl-CoA <=> alpha-Isopropylmalate. alpha-Isopropylmalate + CoA <=> Acetyl-CoA + 3-Methyl-2-oxobutanoic acid + H2O (R01213, EC 2.3.3.13). Catalysed by 2-isopropylmalate synthase: THSYN_05950, THSYN_06550.
(2) alpha-Isopropylmalate => (2R,3S)-3-Isopropylmalate. alpha-Isopropylmalate <=> 2-Isopropylmaleate + H2O (R03968, EC 4.2.1.33). Catalysed by 3-isopropylmalate/(R)-2-methylmalate dehydratase large subunit: THSYN_10785; 3-isopropylmalate/(R)-2-methylmalate dehydratase small subunit: THSYN_10790. Then: (2R,3S)-3-Isopropylmalate <=> 2-Isopropylmaleate + H2O (R04001, EC 4.2.1.33). Catalysed by 3-isopropylmalate/(R)-2-methylmalate dehydratase large subunit: THSYN_10785; 3-isopropylmalate/(R)-2-methylmalate dehydratase small subunit: THSYN_10790.
(3) (2R,3S)-3-Isopropylmalate <=> 4-Methyl-2-oxopentanoate. (2R,3S)-3-Isopropylmalate + NAD+ <=> (2S)-2-Isopropyl-3-oxosuccinate + NADH + H+ (R04426, EC 1.1.1.85). Catalysed by 3-isopropylmalate dehydrogenase: THSYN_10795. Then: 4-Methyl-2-oxopentanoate + CO2 <=> (2S)-2-Isopropyl-3-oxosuccinate (R01652). Non-enzymatic.

Fatty acid biosynthesis, initiation (module M00082, complete in this genome)
(1) Acetyl-CoA <=> Malonyl-CoA. ATP + Acetyl-CoA + HCO3- <=> ADP + Orthophosphate + Malonyl-CoA (R00742, EC 6.4.1.2). Catalysed by acetyl-CoA carboxylase, biotin carboxylase subunit: THSYN_28630; acetyl-CoA carboxylase carboxyl transferase subunit alpha: THSYN_08485; acetyl-CoA carboxylase carboxyl transferase subunit beta: THSYN_10830; acetyl-CoA carboxylase biotin carboxyl carrier protein: THSYN_28625.
(2) Malonyl-CoA <=> Malonyl-[acyl-carrier protein]. Malonyl-CoA + Acyl-carrier protein <=> CoA + Malonyl-[acyl-carrier protein] (R01626, EC 2.3.1.39). Catalysed by [acyl-carrier-protein] S-malonyltransferase: THSYN_16090.
(3) From the substrate of step 1: Acetyl-CoA <=> Acetyl-[acyl-carrier protein]. Reaction R01624.
(4) Acetyl-[acyl-carrier protein] + Malonyl-[acyl-carrier protein] <=> Acetoacetyl-[acp]. Reaction R04355 (THSYN_02985, THSYN_16075), as in step 1 of module M00083.
- Alternative to steps 3-4: Acetyl-CoA + Malonyl-[acyl-carrier protein] <=> Acetoacetyl-[acp]. Acetyl-CoA + Malonyl-[acyl-carrier protein] <=> Acetoacetyl-[acp] + CoA + CO2 (R10707, EC 2.3.1.180). Catalysed by 3-oxoacyl-[acyl-carrier-protein] synthase III: THSYN_02905, THSYN_16095, THSYN_22950, THSYN_22960.

Pyruvate oxidation, pyruvate => acetyl-CoA (module M00307, complete in this genome)
(1) Pyruvate + Thiamin diphosphate => 2-(alpha-Hydroxyethyl)thiamine diphosphate. Pyruvate + Thiamin diphosphate <=> 2-(alpha-Hydroxyethyl)thiamine diphosphate + CO2 (R00014, EC 1.2.4.1, 2.2.1.6). Catalysed by pyruvate dehydrogenase E1 component: THSYN_01165; acetolactate synthase I/II/III large subunit: THSYN_11060, THSYN_25725, THSYN_27935; acetolactate synthase I/III small subunit: THSYN_25720.
(2) 2-(alpha-Hydroxyethyl)thiamine diphosphate + Enzyme N6-(lipoyl)lysine <=> [Dihydrolipoyllysine-residue acetyltransferase] S-acetyldihydrolipoyllysine + Thiamin diphosphate (R03270, EC 1.2.4.1). Catalysed by pyruvate dehydrogenase E1 component: THSYN_01165.
(3) [Dihydrolipoyllysine-residue acetyltransferase] S-acetyldihydrolipoyllysine => Acetyl-CoA + Enzyme N6-(dihydrolipoyl)lysine. Acetyl-CoA + Enzyme N6-(dihydrolipoyl)lysine <=> CoA + [Dihydrolipoyllysine-residue acetyltransferase] S-acetyldihydrolipoyllysine (R02569, EC 2.3.1.12). Catalysed by pyruvate dehydrogenase E2 component (dihydrolipoyllysine-residue acetyltransferase): THSYN_01160.
- Alternative to steps 1-3: Pyruvate <=> Acetyl-CoA. Pyruvate + CoA + NAD+ <=> Acetyl-CoA + CO2 + NADH + H+ (R00209, EC 1.2.1.104). Catalysed by pyruvate dehydrogenase E1 component: THSYN_01165; dihydrolipoyl dehydrogenase: THSYN_19235; pyruvate dehydrogenase E2 component (dihydrolipoyllysine-residue acetyltransferase): THSYN_01160. Alternatively: 2 Reduced ferredoxin + Acetyl-CoA + CO2 + 2 H+ <=> 2 Oxidized ferredoxin + Pyruvate + CoA (R01196, EC 1.2.7.1). Catalysed by pyruvate ferredoxin oxidoreductase alpha subunit: porA (THSYN_07080); pyruvate ferredoxin oxidoreductase beta subunit: THSYN_07085; pyruvate ferredoxin oxidoreductase gamma subunit: THSYN_07075; pyruvate-ferredoxin/flavodoxin oxidoreductase: THSYN_04340. Alternatively: Pyruvate + CoA + Oxidized flavodoxin <=> Acetyl-CoA + CO2 + Reduced flavodoxin (R10866, EC 1.2.8.1). Catalysed by pyruvate-ferredoxin/flavodoxin oxidoreductase: THSYN_04340.
(4) Enzyme N6-(dihydrolipoyl)lysine <=> Enzyme N6-(lipoyl)lysine. Reaction R07618 (THSYN_19235), as in step 6 of module M00009.

dTDP-L-Rha biosynthesis, Glc-1P => dTDP-L-Rha (module M00793, complete in this genome)
(1) D-Glucose 1-phosphate <=> dTDP-glucose. dTTP + D-Glucose 1-phosphate <=> Diphosphate + dTDP-glucose (R02328, EC 2.7.7.24). Catalysed by glucose-1-phosphate thymidylyltransferase: THSYN_05905.
(2) dTDP-glucose <=> dTDP-4-oxo-6-deoxy-D-glucose. dTDP-glucose <=> dTDP-4-oxo-6-deoxy-D-glucose + H2O (R06513, EC 4.2.1.46). Catalysed by dTDP-glucose 4,6-dehydratase: THSYN_05910.
(3) dTDP-4-oxo-6-deoxy-D-glucose <=> dTDP-4-dehydro-beta-L-rhamnose (R06514, EC 5.1.3.13). Catalysed by dTDP-4-dehydrorhamnose 3,5-epimerase: THSYN_05900, THSYN_26625.
(4) dTDP-4-dehydro-beta-L-rhamnose <=> dTDP-L-rhamnose. dTDP-L-rhamnose + NADP+ <=> dTDP-4-dehydro-beta-L-rhamnose + NADPH + H+ (R02777, EC 1.1.1.133). Catalysed by dTDP-4-dehydrorhamnose reductase: THSYN_05895, THSYN_28815.

Lipoic acid biosynthesis, plants and bacteria, octanoyl-ACP => dihydrolipoyl-E2/H (module M00881, complete in this genome)
(1) Octanoyl-[acp] <=> [Lipoyl-carrier protein E2]-N6-octanoyl-L-lysine. Octanoyl-[acp] + Lipoyl-carrier protein E2 <=> [Lipoyl-carrier protein E2]-N6-octanoyl-L-lysine + Acyl-carrier protein (R12427, EC 2.3.1.181). Catalysed by lipoyl(octanoyl) transferase: THSYN_23275.
(2) [Lipoyl-carrier protein E2]-N6-octanoyl-L-lysine <=> Enzyme N6-(dihydrolipoyl)lysine. [Lipoyl-carrier protein E2]-N6-octanoyl-L-lysine + [Fe-S] cluster scaffold protein carrying a [4Fe-4S]2+ cluster + 2 S-Adenosyl-L-methionine + 2 Reduced [2Fe-2S] ferredoxin + 8 H+ <=> Enzyme N6-(dihydrolipoyl)lysine + [Fe-S] cluster scaffold protein + 2 Hydrogen sulfide + 4 Fe2+ + 2 L-Methionine + 2 5'-Deoxyadenosine + 2 Oxidized [2Fe-2S] ferredoxin (R12423, EC 2.8.1.8). Catalysed by lipoyl synthase: THSYN_03220.
(3) From the substrate of step 1: Octanoyl-[acp] <=> [Glycine cleavage system H]-N6-octanoyl-L-lysine. Octanoyl-[acp] + Glycine cleavage system H <=> [Glycine cleavage system H]-N6-octanoyl-L-lysine + Acyl-carrier protein (R12428, EC 2.3.1.181). Catalysed by lipoyl(octanoyl) transferase: THSYN_23275.
(4) [Glycine cleavage system H]-N6-octanoyl-L-lysine <=> Dihydrolipoylprotein. [Glycine cleavage system H]-N6-octanoyl-L-lysine + [Fe-S] cluster scaffold protein carrying a [4Fe-4S]2+ cluster + 2 S-Adenosyl-L-methionine + 2 Reduced [2Fe-2S] ferredoxin + 8 H+ <=> Dihydrolipoylprotein + [Fe-S] cluster scaffold protein + 2 Hydrogen sulfide + 4 Fe2+ + 2 L-Methionine + 2 5'-Deoxyadenosine + 2 Oxidized [2Fe-2S] ferredoxin (R12424, EC 2.8.1.8). Catalysed by lipoyl synthase: THSYN_03220.

C10-C20 isoprenoid biosynthesis, bacteria (module M00364, complete in this genome)
(1) Dimethylallyl diphosphate + Isopentenyl diphosphate <=> Geranyl diphosphate. Dimethylallyl diphosphate + Isopentenyl diphosphate <=> Diphosphate + Geranyl diphosphate (R01658, EC 2.5.1.1). Catalysed by farnesyl diphosphate synthase: THSYN_23365; geranylgeranyl diphosphate synthase, type II: THSYN_31085.
(2) Geranyl diphosphate + Isopentenyl diphosphate <=> trans,trans-Farnesyl diphosphate. Geranyl diphosphate + Isopentenyl diphosphate <=> Diphosphate + trans,trans-Farnesyl diphosphate (R02003, EC 2.5.1.10). Catalysed by farnesyl diphosphate synthase: THSYN_23365; geranylgeranyl diphosphate synthase, type II: THSYN_31085.
(3) trans,trans-Farnesyl diphosphate + Isopentenyl diphosphate <=> Geranylgeranyl diphosphate. trans,trans-Farnesyl diphosphate + Isopentenyl diphosphate <=> Diphosphate + Geranylgeranyl diphosphate (R02061, EC 2.5.1.29). Catalysed by geranylgeranyl diphosphate synthase, type II: THSYN_31085.

Proline biosynthesis, glutamate => proline (module M00015, complete in this genome)
(1) L-Glutamate <=> L-Glutamyl 5-phosphate. ATP + L-Glutamate <=> ADP + L-Glutamyl 5-phosphate (R00239, EC 2.7.2.11). Catalysed by glutamate 5-kinase: THSYN_24315.
(2) L-Glutamyl 5-phosphate <=> L-Glutamate 5-semialdehyde. L-Glutamate 5-semialdehyde + Orthophosphate + NADP+ <=> L-Glutamyl 5-phosphate + NADPH + H+ (R03313, EC 1.2.1.41). Catalysed by glutamate-5-semialdehyde dehydrogenase: THSYN_22710.
(3) L-Glutamate 5-semialdehyde <=> (S)-1-Pyrroline-5-carboxylate. L-Glutamate 5-semialdehyde <=> (S)-1-Pyrroline-5-carboxylate + H2O (R03314). Non-enzymatic.
(4) (S)-1-Pyrroline-5-carboxylate <=> L-Proline. L-Proline + NADP+ <=> (S)-1-Pyrroline-5-carboxylate + NADPH + H+ (R01251, EC 1.5.1.2). Catalysed by pyrroline-5-carboxylate reductase: THSYN_24750.

Phosphatidylethanolamine (PE) biosynthesis, PA => PS => PE (module M00093, complete in this genome)
(1) Phosphatidate <=> CDP-diacylglycerol. CTP + Phosphatidate <=> Diphosphate + CDP-diacylglycerol (R01799, EC 2.7.7.41). Catalysed by phosphatidate cytidylyltransferase: THSYN_19960, THSYN_21865.
(2) CDP-diacylglycerol <=> Phosphatidylserine. CDP-diacylglycerol + L-Serine <=> CMP + Phosphatidylserine (R01800, EC 2.7.8.8). Catalysed by CDP-diacylglycerol---serine O-phosphatidyltransferase: THSYN_14045.
(3) Phosphatidylserine <=> Phosphatidylethanolamine. Phosphatidylserine <=> Phosphatidylethanolamine + CO2 (R02055, EC 4.1.1.65). Catalysed by phosphatidylserine decarboxylase: THSYN_17250, THSYN_28215.

Arginine biosynthesis, ornithine => arginine (module M00844, complete in this genome)
(1) Carbamoyl phosphate + L-Ornithine <=> L-Citrulline. Carbamoyl phosphate + L-Ornithine <=> Orthophosphate + L-Citrulline (R01398, EC 2.1.3.3). Catalysed by ornithine carbamoyltransferase: THSYN_06105.
(2) L-Citrulline + L-Aspartate <=> N-(L-Arginino)succinate. ATP + L-Citrulline + L-Aspartate <=> AMP + Diphosphate + N-(L-Arginino)succinate (R01954, EC 6.3.4.5). Catalysed by argininosuccinate synthase: THSYN_00255.
(3) N-(L-Arginino)succinate <=> L-Arginine + Fumarate. N-(L-Arginino)succinate <=> Fumarate + L-Arginine (R01086, EC 4.3.2.1). Catalysed by argininosuccinate lyase: THSYN_16690.

Cysteine biosynthesis, serine => cysteine (module M00021, complete in this genome)
(1) L-Serine <=> O-Acetyl-L-serine. L-Serine + Acetyl-CoA <=> O-Acetyl-L-serine + CoA (R00586, EC 2.3.1.30). Catalysed by serine O-acetyltransferase: THSYN_10710, THSYN_26400.
(2) O-Acetyl-L-serine + Hydrogen sulfide <=> L-Cysteine. O-Acetyl-L-serine + Hydrogen sulfide <=> L-Cysteine + Acetate (R00897, EC 2.5.1.47). Catalysed by cysteine synthase: THSYN_04225.

Glutathione biosynthesis, glutamate => glutathione (module M00118, complete in this genome)
(1) L-Glutamate <=> gamma-L-Glutamyl-L-cysteine. ATP + L-Glutamate + L-Cysteine <=> ADP + Orthophosphate + gamma-L-Glutamyl-L-cysteine (R00894, EC 6.3.2.2). Catalysed by glutamate---cysteine ligase: THSYN_23215.
(2) gamma-L-Glutamyl-L-cysteine <=> Glutathione. ATP + gamma-L-Glutamyl-L-cysteine + Glycine <=> ADP + Orthophosphate + Glutathione (R00497, EC 6.3.2.3). Catalysed by glutathione synthase: THSYN_10105.

Phosphate acetyltransferase-acetate kinase pathway, acetyl-CoA => acetate (module M00579, complete in this genome)
(1) Acetyl-CoA <=> Acetyl phosphate. Acetyl-CoA + Orthophosphate <=> CoA + Acetyl phosphate (R00230, EC 2.3.1.8). Catalysed by phosphate acetyltransferase: THSYN_06205, THSYN_30760; phosphate acetyltransferase: THSYN_13145, THSYN_29635.
(2) Acetyl phosphate <=> Acetate. ATP + Acetate <=> ADP + Acetyl phosphate (R00315, EC 2.7.2.1). Catalysed by acetate kinase: THSYN_06210, THSYN_30765.

CAM (Crassulacean acid metabolism), light (module M00169, complete in this genome)
(1) (S)-Malate <=> Pyruvate + CO2. (S)-Malate + NADP+ <=> Pyruvate + CO2 + NADPH + H+ (R00216, EC 1.1.1.40). Catalysed by malate dehydrogenase (oxaloacetate-decarboxylating)(NADP+): THSYN_16475, THSYN_19390.
(2) Pyruvate <=> Phosphoenolpyruvate. ATP + Pyruvate + Orthophosphate <=> AMP + Phosphoenolpyruvate + Diphosphate (R00206, EC 2.7.9.1). Catalysed by pyruvate, orthophosphate dikinase: THSYN_04510.

UDP-GlcA/GalA biosynthesis, UDP-Glc => UDP-GlcA => UDP-GalA (module M00999, complete in this genome)
(1) UDP-glucose <=> UDP-glucuronate. UDP-glucose + H2O + 2 NAD+ <=> UDP-glucuronate + 2 NADH + 2 H+ (R00286, EC 1.1.1.22). Catalysed by UDPglucose 6-dehydrogenase: THSYN_05605.
(2) UDP-glucuronate <=> UDP-D-galacturonate (R01385, EC 5.1.3.6). Catalysed by UDP-glucuronate 4-epimerase: THSYN_01945.
